Lactobacillus brevis strain TMW 1.2108 (Tjmoutinho/Lactobacillus): Galactose metabolism
Organism: Levilactobacillus brevis
14 reactions and 9 genes.
The model file names no subsystems; reactions are grouped by the subsystem or pathway that their identifiers have in BiGG, VMH, KEGG or MetaCyc, so a group may be only a fragment of its pathway.

reaction | equation | compartment | EC | gene rule | PMID
rxn00214_c: UDPglucose 4-epimerase | UDP-glucose ⇌ UDP-galactose | cytosol | 5.1.3.2 | 1580__SBML_DOTwSBML_DOT__peg_._2124 | -
rxn00358_c: UDP-D-galactopyranose furanomutase | UDP-galactose ⇌ UDP-D-galacto-1,4-furanose | cytosol | 5.4.99.9 | 1580__SBML_DOTwSBML_DOT__peg_._1848 | -
rxn00355_c: UTP:alpha-D-galactose-1-phosphate uridylyltransferase | UTP + D-Galactose 1-phosphate ⇌ PPi + UDP-galactose | cytosol | 2.7.7.10 | 1580__SBML_DOTwSBML_DOT__peg_._2123 | -
rxn02318_c: D-Galactose 6-phosphate ketol-isomerase | 6-Phospho-D-galactose ⇌ D-Tagatose 6-phosphate | cytosol | 5.3.1.26 | 1580__SBML_DOTwSBML_DOT__peg_._1943 | -
rxn02316_c: UTP:D-Tagatose 6-phosphate 1-phosphotransferase | UTP + D-Tagatose 6-phosphate ⇌ UDP + H+ + D-Tagatose 1,6-biphosphate | cytosol | 2.7.1.11 | 1580__SBML_DOTwSBML_DOT__peg_._1739 or 1580__SBML_DOTwSBML_DOT__peg_._1914 | -
rxn02315_c: CTP:D-Tagatose 6-phosphate 1-phosphotransferase | CTP + D-Tagatose 6-phosphate ⇌ H+ + CDP + D-Tagatose 1,6-biphosphate | cytosol | 2.7.1.11 | 1580__SBML_DOTwSBML_DOT__peg_._1739 or 1580__SBML_DOTwSBML_DOT__peg_._1914 | -
rxn02314_c: ATP:D-tagatose-6-phosphate 1-phosphotransferase | ATP + D-Tagatose 6-phosphate ⇌ ADP + H+ + D-Tagatose 1,6-biphosphate | cytosol | 2.7.1.11, 2.7.1.144, 2.7.1.56 | (1580__SBML_DOTwSBML_DOT__peg_._1739 or 1580__SBML_DOTwSBML_DOT__peg_._1914) or 1580__SBML_DOTwSBML_DOT__peg_._2125 | -
rxn02317_c: ITP:D-Tagatose 6-phosphate 1-phosphotransferase | ITP + D-Tagatose 6-phosphate ⇌ H+ + IDP + D-Tagatose 1,6-biphosphate | cytosol | 2.7.1.11 | 1580__SBML_DOTwSBML_DOT__peg_._1739 or 1580__SBML_DOTwSBML_DOT__peg_._1914 | -
rxn02596_c: a-galactosidase (stachyose) | H2O + Stachyose → Galactose + Melitose | cytosol | 3.2.1.22 | 1580__SBML_DOTwSBML_DOT__peg_._1966 | -
rxn00817_c: melibiose galactohydrolase | H2O + Melibiose ⇌ D-Glucose + Galactose | cytosol | 3.2.1.22 | 1580__SBML_DOTwSBML_DOT__peg_._1966 | -
rxn00808_c: ATP:D-galactose 1-phosphotransferase | ATP + Galactose ⇌ ADP + H+ + D-Galactose 1-phosphate | cytosol | 2.7.1.6 | 1580__SBML_DOTwSBML_DOT__peg_._2125 | -
rxn00818_c: Raffinose galactohydrolase | H2O + Melitose → Sucrose + Galactose | cytosol | 3.2.1.22 | 1580__SBML_DOTwSBML_DOT__peg_._1966 | -
rxn00575_c: sucrose glucohydrolase | H2O + Sucrose → D-Glucose + D-Fructose | cytosol | 3.2.1.10, 3.2.1.20, 3.2.1.48 | 1580__SBML_DOTwSBML_DOT__peg_._2436 | -
rxn03838_c: rxn03838 | H2O + Manninotriose → Galactose + Melibiose | cytosol | 3.2.1.22 | 1580__SBML_DOTwSBML_DOT__peg_._1966 | -

Genes: 1580__SBML_DOTwSBML_DOT__peg_._1739, 1580__SBML_DOTwSBML_DOT__peg_._1914, 1580__SBML_DOTwSBML_DOT__peg_._2125, 1580__SBML_DOTwSBML_DOT__peg_._2124, 1580__SBML_DOTwSBML_DOT__peg_._2436, 1580__SBML_DOTwSBML_DOT__peg_._1848, 1580__SBML_DOTwSBML_DOT__peg_._1943, 1580__SBML_DOTwSBML_DOT__peg_._1966, 1580__SBML_DOTwSBML_DOT__peg_._2123